Folate metabolism in Intestinimonas nov ERR1022454
Subsystem of AGORA2 Intestinimonas nov ERR1022454, a genome-scale metabolic model of Intestinimonas nov ERR1022454, version 2.01. It holds 10 reactions and 10 genes.
Reactions are grouped by the subsystem they have in other AGORA2 strains.

1. 4-amino-4-deoxychorismate synthase, EC 2.6.1.85
   chorismate + L-glutamine => 4-amino-4-deoxychorismate + L-glutamate  (cytoplasm)
   Genes: ERR1022454.contigs.RAST.CDS.1572

2. alkaline phosphatase (Dihydroneopterin), EC 3.1.3.1
   7,8-dihydroneopterin 3-triphosphate(4-) + 3 H2O => Dihydroneopterin + 2 H+ + 3 phosphate  (cytoplasm)
   Genes: ERR1022454.contigs.RAST.CDS.3535 or ERR1022454.contigs.RAST.CDS.930

3. dihydrofolate reductase, EC 1.5.1.3
   7,8-Dihydrofolate + NADP+ <=> Folate + NADPH  (cytoplasm)
   Genes: ERR1022454.contigs.RAST.CDS.1002 or ERR1022454.contigs.RAST.CDS.2837

4. Dihydrofolate Reductase, EC 1.5.1.3
   7,8-Dihydrofolate + H+ + NADPH <=> NADP+ + 5,6,7,8-Tetrahydrofolate  (cytoplasm)
   Genes: ERR1022454.contigs.RAST.CDS.1002 or ERR1022454.contigs.RAST.CDS.2837

5. Formate-Tetrahydrofolate Ligase, EC 6.3.2.17
   ATP + Formate + 5,6,7,8-Tetrahydrofolate => 10-Formyltetrahydrofolate + ADP + phosphate  (cytoplasm)
   Genes: ERR1022454.contigs.RAST.CDS.763

6. Methenyltetrahydrofolate Cyclohydrolase, EC 3.5.4.9
   H2O + 5,10-Methenyltetrahydrofolate <=> 10-Formyltetrahydrofolate + H+  (cytoplasm)
   Genes: ERR1022454.contigs.RAST.CDS.763 or (ERR1022454.contigs.RAST.CDS.761 and ERR1022454.contigs.RAST.CDS.761)

7. Formiminotetrahydrofolate Cyclodeaminase (Ec 4.3.1.4), EC 3.2.1.18
   5-Formiminotetrahydrofolate + 2 H+ <=> 5,10-Methenyltetrahydrofolate + Ammonium  (cytoplasm)
   Genes: ERR1022454.contigs.RAST.CDS.762

8. Methylenetetrahydrofolate Dehydrogenase (NADP), EC 1.5.1.5
   5,10-Methylenetetrahydrofolate + NADP+ <=> 5,10-Methenyltetrahydrofolate + NADPH  (cytoplasm)
   Genes: ERR1022454.contigs.RAST.CDS.761 and ERR1022454.contigs.RAST.CDS.761

9. 5-Formethyltetrahydrofolate Cyclo-Ligase, EC 6.3.3.2
   5-formyltetrahydrofolate(2-) + ATP => ADP + 5,10-Methenyltetrahydrofolate + phosphate  (cytoplasm)
   Genes: ERR1022454.contigs.RAST.CDS.2245

10. methylenetetrahydrofolate reductase NADPH2, EC 1.5.1.20
   5-Methyltetrahydrofolate + NADP+ <=> 2 H+ + 5,10-Methylenetetrahydrofolate + NADPH  (cytoplasm)
   Genes: ERR1022454.contigs.RAST.CDS.265